One subsystem of AGORA2 Streptococcus mitis SK564, a genome-scale metabolic model of Streptococcus mitis SK564, version 2.01: 6 reactions.

1. Cobinamide adenyltransferase, EC 2.5.1.17
   ATP + Cobinamide + H+ <-> Adenosyl cobinamide + triphosphate(5-)  (cytosol)
   MetaNetX MNXR81868

2. Adenosyl cobinamide kinase, EC 2.7.1.156
   Adenosyl cobinamide + ATP -> Adenosyl cobinamide phosphate + ADP + H+  (cytosol)
   MetaNetX MNXR81559

3. Adenosyl cobinamide phosphate guanyltransferase, EC 2.7.1.156
   Adenosyl cobinamide phosphate + GTP + H+ -> Adenosine-GDP-cobinamide + Diphosphate  (cytosol)
   MetaNetX MNXR356

4. Adenosylcobalamin 5-phosphate synthase, EC 3.1.3.73
   Adenosine-GDP-cobinamide + N1-(alpha-D-ribosyl)-5,6-dimethylbenzimidazole -> Adenosylcobalamin + GMP + H+  (cytosol)
   MetaNetX MNXR81563

5. Oxygen Independent coproporphyrinogen-III oxidase, EC 1.3.99.22
   2 S-Adenosyl-L-methionine + Coproporphyrinogen III -> 2 CO2 + 2 5-Deoxyadenosine + 2 L-methionine + Protoporphyrinogen IX  (cytosol)
   MetaNetX MNXR1273

6. alpha-ribazole 5-phosphate phosphatase, EC 3.1.3.-
   N1-(5-Phospho-alpha-D-ribosyl)-5,6-dimethylbenzimidazole + H2O -> phosphate + N1-(alpha-D-ribosyl)-5,6-dimethylbenzimidazole  (cytosol)
   MetaNetX MNXR4671

Subsystem: Vitamin B12 metabolism